A KEGG organism pathway
Organism: Haemophilus influenzae 723 (Prokaryotes > Bacteria > other Gammaproteobacteria > Haemophilus)
Derived from the reference map by orthology, which does not show that the pathway is active here.

## Interactions and regulation (reference wiring, genes placed by orthology)
- Key: -> activation, -| inhibition, => induced expression, =| repressed expression, --- binding, -+- dissociation, ..> indirect effect, -/- lost interaction, ... state change.
- hbpA_1 --- sapB_1
- NTHI723_00426 [sapZ] --- the complex of sapB_1 + sapC
- gsiA_1 --- sapB_1
- gsiA_2 --- sapC
- phoP => amiB; dsbA_1/dsbA_2
- ttgA --- bepE
- lpxA -> KDO2-lipid A

## Genes
- NTHI723_00426: hypothetical protein [K19239]
- hbpA_1 (NTHI723_00421): Hemin-binding lipoprotein [K19226]
- sapB_1 (NTHI723_00422): Peptide transport system permease protein sapB [K19227]
- sapC (NTHI723_00423): Peptide transport system permease protein sapC [K19228]
- gsiA_1 (NTHI723_00424): Glutathione import ATP-binding protein GsiA [K19229]
- gsiA_2 (NTHI723_00425): Glutathione import ATP-binding protein GsiA [K19230]
- phoP (NTHI723_00771): Alkaline phosphatase synthesis transcriptional regulatory protein phoP [K07662]
- amiB (NTHI723_01649): N-acetylmuramoyl-L-alanine amidase AmiB precursor [K01448; EC 3.5.1.28]
- dsbA_1 (NTHI723_00432): Thiol:disulfide interchange protein DsbA precursor [K03673; EC 1.8.4.15]
- dsbA_2 (NTHI723_00763): Thiol:disulfide interchange protein DsbA precursor [K03673; EC 1.8.4.15]
- ttgA (NTHI723_00721): putative efflux pump periplasmic linker ttgA precursor [K03585]
- bepE (NTHI723_00720): Efflux pump membrane transporter BepE [K18138]
- lpxA (NTHI723_00577): Acyl-[acyl-carrier-protein]--UDP-N-acetylglucosamine O-acyltransferase [K00677; EC 2.3.1.129]

Name of this pathway: Cationic antimicrobial peptide (CAMP) resistance - Haemophilus influenzae 723
KEGG pathway hix01503
Class: Human Diseases > Drug resistance: antimicrobial
